Model Exported from COBRA Toolbox (emilpaulitz/PCM): MetaCyc:mevalonate pathway I (eukaryotes and bacteria)
Organism: an organism or community that the file does not name
4 reactions and 2 genes.

- [PR0101] Isopentenyl_diphosphate + 0.000255203 prot_G00786 => Dimethylallyl_diphosphate in the chloroplast. isopentenyl-diphosphate Delta3-Delta2-isomerase (EC 5.3.3.2), encoded by ATJea_3G11860. Rhea 23284, 23285; KEGG R01123; MetaNetX MNXR100796.
- Dimethylallyl_diphosphate + 0.000255203 prot_G00786 => [PR0101] Isopentenyl_diphosphate in the chloroplast. isopentenyl-diphosphate Delta3-Delta2-isomerase (reversible) (EC 5.3.3.2), encoded by ATJea_3G11860. Rhea 23284, 23285; KEGG R01123; MetaNetX MNXR100796.
- [PR0101] Isopentenyl_diphosphate + 0.000260944 prot_G01525 => Dimethylallyl_diphosphate in the chloroplast. isopentenyl-diphosphate Delta3-Delta2-isomerase (EC 5.3.3.2), encoded by ATJea_5G24210. Rhea 23284, 23285; KEGG R01123; MetaNetX MNXR100796.
- Dimethylallyl_diphosphate + 0.000260944 prot_G01525 => [PR0101] Isopentenyl_diphosphate in the chloroplast. isopentenyl-diphosphate Delta3-Delta2-isomerase (reversible) (EC 5.3.3.2), encoded by ATJea_5G24210. Rhea 23284, 23285; KEGG R01123; MetaNetX MNXR100796.